One subsystem of AGORA2 Ralstonia pickettii NBRC 102503, a genome-scale metabolic model of Ralstonia pickettii NBRC 102503, version 2.01: 12 reactions and 18 genes.

1. Acetyl Coenzyme A C-Acetyltransferase, EC 2.3.1.9
   2 Acetyl-CoA <-> Acetoacetyl-CoA + CoA  (cytosol)
   Genes: (RP3_RS19480 or RP3_RS08735 or RP3_RS19505 or RP3_RS16415 or RP3_RS19265 or RP3_RS15545 or RP3_RS03480) or (RP3_RS03480 or RP3_RS19480 or RP3_RS19265 or RP3_RS11285 or RP3_RS15545 or RP3_RS19505)
   Rhea 21039; KEGG R00238; MetaNetX MNXR95194

2. anthranilate synthase, EC 4.1.3.27
   chorismate + L-glutamine -> anthranilate + L-glutamate + H+ + Pyruvate  (cytosol)
   Genes: RP3_RS13035 and RP3_RS13030
   MetaNetX MNXR32743

3. anthranilate phosphoribosyltransferase, EC 2.4.2.18
   anthranilate + 5-Phospho-alpha-D-ribose 1-diphosphate -> Diphosphate + N-(5-Phospho-D-ribosyl)anthranilate  (cytosol)
   Genes: RP3_RS13045
   MetaNetX MNXR68365

4. phosphoribosylanthranilate isomerase, EC 5.3.1.24
   N-(5-Phospho-D-ribosyl)anthranilate <-> 1-(2-Carboxyphenylamino)-1-deoxy-D-ribulose 5-phosphate  (cytosol)
   Genes: RP3_RS21250
   MetaNetX MNXR4422

5. indole-3-glycerol-phosphate synthase, EC 4.1.1.48
   1-(2-Carboxyphenylamino)-1-deoxy-D-ribulose 5-phosphate + H+ -> C-(3-Indolyl)-glycerol 3-phosphate + CO2 + H2O  (cytosol)
   Genes: RP3_RS13050
   MetaNetX MNXR3091

6. tryptophan synthase (indoleglycerol phosphate), EC 4.2.1.20
   C-(3-Indolyl)-glycerol 3-phosphate + L-serine -> Glyceraldehyde 3-phosphate + H2O + L-tryptophan  (cytosol)
   Genes: RP3_RS21245 and RP3_RS21235
   MetaNetX MNXR7565

7. (1S,2R)-1-C-(indol-3-yl)glycerol 3-phosphate, EC 4.2.1.20
   C-(3-Indolyl)-glycerol 3-phosphate <-> Glyceraldehyde 3-phosphate + Indole  (cytosol)
   Genes: RP3_RS21245 and RP3_RS21235
   MetaNetX MNXR9546

8. tryptophan synthase (indole), EC 4.2.1.122, 4.2.1.20
   Indole + L-serine -> H2O + L-tryptophan  (cytosol)
   Genes: RP3_RS21245 and RP3_RS21235

9. L-Tryptophan:Oxygen 2, 3-Oxidoreductase (Decyclizing), EC 1.13.11.11, 1.13.11.52
   O2 + L-tryptophan -> N-formyl-L-kynurenine  (cytosol)
   Genes: RP3_RS01540
   KEGG R00678; MetaNetX MNXR104944

10. N-Formyl-L-Kynurenine Amidohydrolase, EC 3.5.1.9
   N-formyl-L-kynurenine + H2O -> L-kynurenine + Formate + H+  (cytosol)
   Genes: RP3_RS01530
   Rhea 13012; KEGG R01959; MetaNetX MNXR99596

11. anthranilate synthase 2, EC 4.1.3.27
   chorismate + Ammonium -> anthranilate + H2O + H+ + Pyruvate  (cytosol)
   Genes: RP3_RS13035 and RP3_RS13030
   MetaNetX MNXR81688

12. 3-Hydroxy-L-Kynurenine Hydrolase, EC 3.7.1.3
   H2O + 3-hydroxy-L-kynurenine -> 3-hydroxyanthranilate + L-alanine  (cytosol)
   Genes: RP3_RS01535
   Rhea 25146; KEGG R02668; MetaNetX MNXR100656

Subsystem: Tryptophan metabolism